AGORA 1.03 Bacillus firmus DS1: Benzoate degradation
Organism: Bacillus firmus DS1
3 reactions and 3 genes.

1. 4-oxalocrotonate tautomerase
   2-Hydroxymuconate ⇌ 4-Oxalocrotonate  (cytosol)
   Genes: g.209412.CDS.1661

2. 4-carboxymuconolactone decarboxylase, EC 4.1.1.44
   2-Carboxy-2,5-dihydro-5-oxofuran-2-acetate + proton → 5-Oxo-4,5-dihydrofuran-2-acetate + carbon dioxide  (cytosol)
   Genes: g.209412.CDS.3131

3. 3-oxoadipate enol-lactone hydrolase, EC 3.1.1.24
   5-Oxo-4,5-dihydrofuran-2-acetate + Water → 3-Oxoadipate + proton  (cytosol)
   Genes: g.209412.CDS.2181

Genes: g.209412.CDS.1661, g.209412.CDS.3131, g.209412.CDS.2181